GCF_000008765.1-checkpoint (canc1993/cheshire-gapfilling), a genome-scale metabolic model of an organism or community that the file does not name: subsystems with one or two reactions
The model file names no subsystems; reactions are grouped by the subsystem or pathway that their identifiers have in BiGG, VMH, KEGG or MetaCyc, so a group may be only a fragment of its pathway.

PHAs Metabolism
1. 3 Hydroxyacyl ACPCoA Transacylase
   (R)-3-Hydroxydodecanoyl-[acyl-carrier protein] + CoA ⇌ Acyl carrier protein + (R)-3-Hydroxydodecanoyl-CoA  (cytosol)
2. R  Hydroxyacyl CoANADP oxidoreductase
   3-Oxododecanoyl-CoA + H+ + NADPH ⇌ NADP+ + (R)-3-Hydroxydodecanoyl-CoA  (cytosol)

Benzoate degradation
1. 3-oxoadipyl-CoA thiolase, EC 2.3.1.174
   CoA + 3-Oxoadipyl-CoA → Acetyl-CoA + Succinyl-CoA  (cytosol)
   Genes: NP_349476.1

Aminosugars metabolism
1. Phosphoacetylglucosamine mutase, EC 5.4.2.3
   N-Acetyl-D-glucosamine 6-phosphate ⇌ N-Acetyl-D-glucosamine 1-phosphate  (cytosol)
   Genes: NP_347124.1

Carbohydrate Metabolism
1. Acetolactate decarboxylase, EC 4.1.1.5
   (S)-2-Acetolactate + H+ → CO2 + R Acetoin  (cytosol)
   Genes: NP_349569.1

Fatty Acid Degradation
1. Acyl-CoA dehydrogenase (butanoyl-CoA), EC 1.3.99.2
   Crotonoyl-CoA + H+ + NADH → Butanoyl-CoA + NAD+  (cytosol)
   Genes: NP_349317.1
2. Acyl-CoA dehydrogenase (hexanoyl-CoA), EC 1.3.1.44
   H+ + Trans-Hex-2-enoyl-CoA + NADH → Hexanoyl-CoA (n-C6:0CoA) + NAD+  (cytosol)
   Genes: NP_349317.1

Vitamins & Cofactor Biosynthesis
1. [acyl-carrier-protein] phosphodiesterase, EC 3.1.4.14
   Acyl carrier protein + H2O → Apoprotein + H+ + Pantetheine 4'-phosphate  (cytosol)
   Genes: NP_350011.1

Alternate Carbon, Butanediol Metabolism
1. Acetoin dehydrogenase
   CoA + NAD+ + R Acetoin → Acetaldehyde + Acetyl-CoA + H+ + NADH  (cytosol)
   Genes: NP_347952.1

Pyruvate Met
1. Acylphosphatase (2), EC 3.6.1.7
   Acetyl phosphate + H2O → Acetate + H+ + Phosphate  (cytosol)
   Genes: NP_347446.1

Nucleotides
1. Adenylate kinase (d form)
   DAMP + DATP ⇌ 2 DADP  (cytosol)
   Genes: NP_349711.1
2. Sulfate adenylyltransferase, EC 2.7.7.4
   ATP + H+ + Sulfate → Adenosine 5'-phosphosulfate + Diphosphate  (cytosol)
   Genes: NP_346755.1

Thiamine metabolism
1. 4 amino 5 hydroxymethyl 2 methylpyrimidine synthetase
   5-amino-1-(5-phospho-D-ribosyl)imidazole + 2 H+ → 4-Amino-5-hydroxymethyl-2-methylpyrimidine + Glycolaldehyde + Phosphate  (cytosol)
   Genes: NP_349615.1
2. Thiaminase, EC 3.5.99.2
   H2O + Thiamin → 4-Amino-5-hydroxymethyl-2-methylpyrimidine + 4-Methyl-5-(2-hydroxyethyl)-thiazole + H+  (cytosol)

Coenzymes and prosthetic groups
1. 4 amino 5 hydroxymethyl 2 methylpyrimidine synthetase
   5-amino-1-(5-phospho-D-ribosyl)imidazole + H2O → 4-Amino-5-hydroxymethyl-2-methylpyrimidine + Glycolaldehyde + 0.5 O2 + Phosphate  (cytosol)
   Genes: NP_349615.1
2. Biotin synthase, EC 2.8.1.6
   Dethiobiotin + 2 Sulfur → Biotin + H+ + Hydrogen sulfide  (cytosol)
   Genes: NP_346852.1

Purine metabolism (De novo)
1. Phosphoribosylaminoimidazole carboxylase  ATP dependent
   5-amino-1-(5-phospho-D-ribosyl)imidazole + ATP + CO2 + H2O → 5-amino-1-(5-phospho-D-ribosyl)imidazole-4-carboxylate + ADP + 2 H+ + Phosphate  (cytosol)
   Genes: NP_348018.1

IMP Biosynthesis
1. Phosphoribosylaminoimidazole carboxylase, EC 4.1.1.21
   5-amino-1-(5-phospho-D-ribosyl)imidazole + CO2 ⇌ 5-amino-1-(5-phospho-D-ribosyl)imidazole-4-carboxylate + H+  (cytosol)
   Genes: NP_348018.1

Stickland Reaction
1. D-alanine transaminase, EC 2.6.1.21
   2-Oxoglutarate + D-Alanine ⇌ D-Glutamate + Pyruvate  (cytosol)
   Genes: NP_347428.1

Glycerolipid metabolism
1. Alcohol dehydrogenase  glycerol  NADP, EC 1.1.1.72
   D-Glyceraldehyde + H+ + NADPH → Glycerol + NADP+  (cytosol)
   Genes: NP_349969.1
2. D-Glyceraldehyde dehydrogenase, EC 1.2.1.3
   D-Glyceraldehyde + H2O + NAD+ → (R)-Glycerate + 2 H+ + NADH  (cytosol)
   Genes: NP_350239.1

1 2 Propanediol Catabolism
1. Alcohol dehydrogenase Propanal, EC 1.1.1.202
   H+ + NADH + Propanal ⇌ NAD+ + 1-Propanol  (cytosol)
   Genes: NP_348201.1
2. Methylmalonate-semialdehyde dehydrogenase (propanol), EC 1.2.1.87
   CoA + NAD+ + Propanal ⇌ H+ + NADH + Propanoyl-CoA  (cytosol)
   Genes: NP_350239.1

Redox Metabolism
1. Aldehyde dehydrogenase  formaldehyde  NAD, EC 1.2.1.46
   Formaldehyde + H2O + NAD+ → Formate + 2 H+ + NADH  (cytosol)
   Genes: G_NP_349966_1 or NP_350239.1

Purine metabolism
1. Allantoin transport in via proton symport
   Allantoin [extracellular space] + H+ [extracellular space] ⇌ Allantoin [cytosol] + H+ [cytosol]

Methylglyoxal Metabolism
1. Methylglyoxal synthase, EC 4.2.3.3
   Dihydroxyacetone phosphate → Methylglyoxal + Phosphate  (cytosol)
   Genes: G_NP_348231_1 (can also be spontaneous)
2. Aldose reductase (methylglyoxal), EC 1.1.1.-
   H+ + Methylglyoxal + NADPH → Acetol + NADP+  (cytosol)
   Genes: G_NP_348579_1 or NP_349969.1

Starch metabolism
1. Starch hydrolysis by alpha-1,4-amylase and alpha-1,6 pullulanase
   499 H2O + Starch n=1200 repeat units (300 repeat units amylose, 900 repeat units amylopectin, corresponds to potatoe starch) → 100 D-Glucose + 100 Maltose + 300 Maltotriose  (extracellular space)
   Genes: NP_349286.1
2. Pullulane hydrolysis by alpha-1,6 pullulanase and ?
   399 H2O + Pullulan (n=1200 repeat units, alpha-1,4 and alph-1,6 bounds) → 400 Maltotriose  (extracellular space)
   Genes: NP_349286.1

Phenylalanine, tyrosine and tryptophan biosynthesis
1. Anthranilate synthase 2, EC 4.1.3.27
   Chorismate + Ammonium → Anthranilate + H+ + H2O + Pyruvate  (cytosol)
   Genes: G_NP_349760_1 or (G_NP_349759_1 and NP_349760.1)

Sulfur metabolism
1. Adenosine 5'-phosphosulfate reductase;, EC 1.8.4.10
   Adenosine 5'-phosphosulfate + Reduced thioredoxin → AMP + 2 H+ + Sulfite + Oxidized thioredoxin  (cytosol)

Urea cycle/amino group metabolism
1. Arginase, EC 3.5.3.1
   L-Arginine + H2O → Ornithine + Urea  (cytosol)
   Genes: NP_347690.1

Glycine, serine and threonine metabolism
1. Betaine-aldehyde dehydrogenase, EC 1.2.1.8
   Betaine aldehyde + H2O + NAD+ → Glycine betaine + 2 H+ + NADH  (cytosol)
   Genes: NP_350239.1

Alternate Carbon and Nitrogen source, Amines and Polyamines Metabolism
1. Betaine-aldehyde dehydrogenase, EC 1.2.1.8
   Betaine aldehyde + H2O + NADP+ → Glycine betaine + 2 H+ + NADPH  (cytosol)
   Genes: NP_350239.1
2. CHOLINE-SULFATASE-RXN, EC 3.1.6.6
   H2O + Choline sulfate → Choline + H+ + Sulfate  (cytosol)

Other Amino Acid Metabolism
1. Choline dehydrogenase, EC 1.1.1.1
   Choline + NAD+ → Betaine aldehyde + H+ + NADH  (cytosol)
   Genes: G_NP_149199_1 or NP_149223.1 or NP_149325.1

Other function
1. Choline dehydrogenase  FAD dependent, EC 1.1.99.1
   Choline + FAD → Betaine aldehyde + FADH2  (cytosol)
   Genes: NP_149223.1

Methanogenesis
1. CODH2r
   H2O + 2 Ferredoxin (oxidized) 2[4Fe-4S] + Carbon monoxide → CO2 + 2 H+ + 2 Ferredoxin (reduced) 2[4Fe-4S]  (cytosol)
   Genes: NP_349112.1

Wood Ljungadhl Pathway
1. Carbon monoxide dehydrogenase / acetyl-CoA synthase 2
   H2O + Carbon monoxide + Ferredoxin (oxidized form 4:2) → CO2 + 2 H+ + Ferredoxin (reduced form 4:2)  (cytosol)
   Genes: NP_346761.1

Folate biosynthesis
1. Dihydroneopterin aldolase
   Dihydroneopterin → Glycolaldehyde + 2 Amino 4 hydroxy 6 hydroxymethyl 7 8 dihydropteridine  (cytosol)
   Genes: NP_349529.1
2. Dihydropteroate synthase
   4-Aminobenzoate + 2 Amino 4 hydroxy 6 hydroxymethyl 7 8 dihydropteridine → Dihydropteroate + H2O  (cytosol)
   Genes: NP_349528.1

UTP/CTP de novo Synthesis
1. DHORD3, EC 1.3.3.1
   (S)-Dihydroorotate + Menaquinone 6 ⇌ Orotate + Menaquinol 6  (cytosol)

Phenylacetyl-CoA pathway
1. 1,2-Dihydroxy-1,2-dihydrophenylacetyl-CoA Hydratase/Isomerase/Ketothiolase complex
   CoA + 2 H2O + 1,2-Dihydroxy-1,2-dihydrophenylacetyl-CoA → (3S)-3-Hydroxyadipyl-CoA + Acetyl-CoA + H+ + H2  (cytosol)

Riboflavin metabolism
1. GTP cyclohydrolase II
   GTP + 3 H2O → Formate + 2 H+ + Diphosphate + 2 5 Diamino 6 hydroxy 4 5 phosphoribosylamino pyrimidine  (cytosol)
   Genes: NP_347230.1
2. Diaminohydroxyphosphoribosylaminopyrimidine deaminase
   H+ + H2O + 2 5 Diamino 6 hydroxy 4 5 phosphoribosylamino pyrimidine → 5-Amino-6-(5'-phosphoribosylamino)uracil + Ammonium  (cytosol)
   Genes: G_NP_346768_1 or NP_347228.1

Terpenoid backbone biosynthesis
1. 1-hydroxy-2-methyl-2-(E)-butenyl 4-diphosphate reductase (dmpp), EC 1.17.1.2
   H+ + 1-hydroxy-2-methyl-2-(E)-butenyl 4-diphosphate + NADPH → Dimethylallyl diphosphate + H2O + NADP+  (cytosol)
   Genes: NP_348471.1
2. 1-hydroxy-2-methyl-2-(E)-butenyl 4-diphosphate reductase (ipdp), EC 1.17.1.2
   H+ + 1-hydroxy-2-methyl-2-(E)-butenyl 4-diphosphate + NADPH → H2O + Isopentenyl diphosphate + NADP+  (cytosol)
   Genes: NP_348471.1

Pyrimidine catabolism
1. Dihydrouracil dehydrogenase (NADP), EC 1.3.1.2
   5,6-dihydrouracil + NADP+ ⇌ H+ + NADPH + Uracil  (cytosol)
   Genes: NP_349257.1

Cellulose Metabolism
1. Endoglucanase (beta-1,4 glc) (extracellular)
   124 H2O + Celluose (n=500 repeating units, beta-1,4 glc) → 125 Cellulose (n=4 repeating units)  (extracellular space)
   Genes: NP_347555.1

Methane metabolism
1. Formate dehydrogenase, EC 1.2.1.2
   Formate + NAD+ → CO2 + NADH  (cytosol)
   Genes: NP_346662.1

Membrane bioenergetics
1. FMN reductase  NADPH dependent
   FMN + H+ + NADPH → NADP+ + Flavin mononucleotide reduced  (cytosol)
   Genes: NP_347355.1

Respiratory chain
1. FRDO, EC 1.18.1.2
   NADP+ + Reduced ferredoxin ⇌ H+ + NADPH + Oxidized ferredoxin  (cytosol)
   Genes: G_NP_349072_1 and NP_349073.1
2. HYDA1
   2 H+ [cytosol] + H2 [extracellular space] + Menaquinone 6 [cytosol] → 2 H+ [extracellular space] + Menaquinol 6 [cytosol]
   Genes: NP_149305.1

Glutathione metabolism
1. Glutathione peridoxase, EC 1.11.1.9
   2 Reduced glutathione + Hydrogen peroxide → Oxidized glutathione + 2 H2O  (cytosol)
   Genes: G_NP_348176_1 or NP_348197.1 or NP_348198.1

Nitrite metabolism
1. Hydroxylamine reductase, EC 1.7.99.1
   2 H+ + NADH + Hydroxylamine → H2O + NAD+ + Ammonium  (cytosol)
   Genes: G_NP_349356_3 or NP_350018.3

Citrate cycle (TCA cycle)
1. Isocitrate dehydrogenase (NAD), EC 1.1.1.41
   Isocitrate + NAD+ ⇌ 2-Oxoglutarate + CO2 + NADH  (cytosol)
   Genes: NP_347608.1

Fatty acid elongation
1. B-ketoacyl synthetase (palmitate, n-C16:0), EC 2.3.1.85
   Acetyl-CoA + 20 H+ + 7 Malonyl-CoA + 14 NADPH → 7 CO2 + 8 CoA + 6 H2O + Hexadecanoate (n-C16:0) + 14 NADP+  (cytosol)
   Genes: (G_NP_350156_1 and NP_350161.1) or (G_NP_350156_1 and NP_350157.1 and NP_350158.1) or (G_NP_350154_1 and NP_350156.1 and NP_350157.1 and NP_350158.1)

Photosynthesis
1. Mehler reaction, EC 1.6.3.2
   H+ + NADPH + 0.5 O2 → H2O + NADP+  (cytosol)
   Genes: NP_347663.1
2. Succinate dehydrogenase (periplasm)
   Succinate [cytosol] + Plastoquinone [periplasm] → Fumarate [cytosol] + Plastoquinol [periplasm]
   Genes: NP_346749.1

Inositol phosphate metabolism
1. Myo Inositol 1 phosphate synthase, EC 5.5.1.4
   D-Glucose 6-phosphate → 1D-myo-Inositol 1-phosphate  (cytosol)
   Genes: NP_350234.1

Inositol Metabolism
1. Methylmalonate-semialdehyde dehydrogenase (malonic semialdehyde), EC 1.2.1.27
   CoA + Malonate semialdehyde + NAD+ → Acetyl-CoA + CO2 + NADH  (cytosol)
   Genes: NP_350239.1

Mannitol Metabolism
1. Mannitol dehydrogenase (fructose), EC 1.1.1.67
   NAD+ + D-Mannitol → D-Fructose + H+ + NADH  (cytosol)
2. Mannitol dehydrogenase, EC 1.1.1.255
   NAD+ + D-Mannitol ⇌ H+ + D-Mannose + NADH  (cytosol)

Nicotinate and nicotinamide metabolism
1. NAPRTase, EC 2.4.2.11
   H+ + Nicotinate + 5-Phospho-alpha-D-ribose 1-diphosphate → Nicotinate D-ribonucleotide + Diphosphate  (cytosol)
   Genes: G_NP_347638_1 or NP_348405.1

Other
1. Ammomnium proton dissociation
   H+ + Ammonia ⇌ Ammonium  (cytosol)
   Genes: none (spontaneous)

Biomass and maintenance functions
1. Nucleoside-triphosphatase (ATP), EC 3.6.4.9
   ATP + H2O → ADP + H+ + Phosphate  (cytosol)
   Genes: G_NP_347112_1 or NP_347113.1 or NP_347240.1 or NP_347913.1 or NP_348355.1
2. ATP maintenance requirement, EC 3.6.1.15, 3.6.1.3, 3.6.1.5
   ATP + H2O → ADP + H+ + Phosphate  (cytosol)
   Genes: none (spontaneous)

Nitrate Reduction Pathway
1. Nitrite Reductase (hydroxylamine forming)
   5 H+ + Nitrite + 2 Ferredoxin (reduced form 4:2) → H2O + 2 Ferredoxin (oxidized form 4:2) + Hydroxylamine  (cytosol)
   Genes: G_NP_348140_1 and NP_348141.1 and NP_348142.1

TCA cycle
1. 2-oxoglutarate synthase (rev), EC 1.2.7.3
   2-Oxoglutarate + CoA + H+ + Oxidized ferredoxin → CO2 + Succinyl-CoA + Reduced ferredoxin  (cytosol)
   Genes: G_NP_349073_1 or (G_NP_349072_1 and NP_349073.1)
2. Pyruvate carboxylase, EC 6.4.1.1
   ATP + Bicarbonate + Pyruvate → ADP + H+ + Oxaloacetate + Phosphate  (cytosol)
   Genes: G_NP_348053_1 or NP_349267.1 or NP_350153.1

ORN transport
1. Ornithine transport via ABC system, EC 3.6.3.21
   ATP [cytosol] + H2O [cytosol] + Ornithine [extracellular space] → ADP [cytosol] + H+ [cytosol] + Ornithine [cytosol] + Phosphate [cytosol]
   Genes: G_NP_347514_1 or (G_NP_349917_1 and NP_349918.1 and NP_349919.1)

Photorespiration/Glyoxylate Degredation
1. Oxalate decarboxylase, EC 4.1.1.2
   H+ + Oxalate → CO2 + Formate  (cytosol)

Phenylalanine metabolism
1. Phenylacetyl-CoA oxygenase/reductase
   H2 + O2 + Phenylacetyl-CoA → 1,2-Dihydroxy-1,2-dihydrophenylacetyl-CoA  (cytosol)
   Genes: NP_348296.1

Respiration
1. Polyphosphate kinase
   ATP + Diphosphate → ADP + Inorganic triphosphate  (cytosol)
   Genes: NP_347259.1
2. Polyphosphate kinase
   ATP + Phosphate → ADP + Diphosphate  (cytosol)
   Genes: NP_347259.1

Vitamin B6 metabolism
1. Pyridoxine oxidase, EC 1.4.3.5
   O2 + Pyridoxine → Hydrogen peroxide + Pyridoxal  (cytosol)
   Genes: NP_347130.1

Raffinose Metabolism
1. Raffinose hydrolyzing enzyme, EC 3.2.1.26
   H2O + Raffinose → D-Fructose + Melibiose  (cytosol)
   Genes: G_NP_347065_1 or NP_348090.1

Alternate Carbon source
1. Raffinose hydrolase, EC 3.2.1.26
   H2O + Raffinose → D-Fructose + Melibiose  (periplasm)
   Genes: G_NP_347065_1 or NP_348090.1

Secondary transporters
1. D sorbitol transport in via proton symport
   H+ [extracellular space] + D-Sorbitol [extracellular space] → H+ [cytosol] + D-Sorbitol [cytosol]
   Genes: NP_350041.1

Cofactor Metabolism
1. SHCHF2
   Fe2+ + Sirohydrochlorin 2 → 2 H+ + Siroheme  (cytosol)
   Genes: NP_348008.1

Alanine, aspartate and glutamate metabolism
1. Serine-pyruvate aminotransferase, EC 2.6.1.51
   Pyruvate + L-Serine ⇌ L-Alanine + Hydroxypyruvate  (cytosol)
   Genes: NP_346661.1

Oxidoreduction of electron transfer metabolites
1. Succinyl-coA reductase (NADPH), EC 1.2.1.76
   H+ + NADPH + Succinyl-CoA ⇌ CoA + NADP+ + Succinic semialdehyde  (cytosol)
   Genes: NP_350239.1

Lipopolysaccharide biosynthesis
1. DTDP-4-dehydrorhamnose reductase, EC 1.1.1.133
   DTDP-L-rhamnose + NADP+ ⇌ DTDP-4-dehydro-6-deoxy-L-mannose + H+ + NADPH  (cytosol)
   Genes: NP_348931.1

Cofactor and Prosthetic Group Metabolism
1. Hydrogen peroxide reductase (thioredoxin), EC 1.11.1.16
   Hydrogen peroxide + Reduced thioredoxin → 2 H2O + Oxidized thioredoxin  (cytosol)
   Genes: G_NP_346968_1 or NP_348174.1 or NP_348176.1 or NP_348198.1 or NP_349683.1 or (G_NP_346968_1 and NP_348174.1) or (G_NP_346968_1 and NP_349683.1)

Tryptophan metabolism
1. Tryptophan transaminase, EC 2.6.1.27
   2-Oxoglutarate + L-Tryptophan ⇌ L-Glutamate + Indolepyruvate  (cytosol)
   Genes: G_NP_348444_1 or NP_348995.1 or NP_349436.1

Aminosugar metabolism
1. UDP-N-acetyl-D-glucosamine 2-epimerase (Hydrolysis), EC 5.1.3.7
   H2O + UDP-N-acetyl-D-glucosamine → N-Acetyl-D-mannosamine + H+ + UDP  (cytosol)
   Genes: G_NP_349477_1 or NP_349664.1

Xylan Metabolism
1. Xylanase (endo-acting) (extracellular)
   H2O + Xylan (12 backbone units, 3 glcur side chain) → Xylan (4 backbone units, 1 glcur side chain) + Xylan (8 backbone units, 2 glcur side chain)  (extracellular space)
   Genes: NP_149279.1
2. Xylanase (endo-acting) (extracellular)
   H2O + Xylan (8 backbone units, 2 glcur side chain) → 2 Xylan (4 backbone units, 1 glcur side chain)  (extracellular space)
   Genes: NP_149279.1